Glutamate metabolism in Pseudomonas putida KT2440
Subsystem of iJN746 (mtefagh/sparseQFCA.jl), a genome-scale metabolic model of Pseudomonas putida KT2440. It holds 4 reactions and 5 genes.
The model file names no subsystems; reactions are grouped by the subsystem or pathway that their identifiers have in BiGG, VMH, KEGG or MetaCyc, so a group may be only a fragment of its pathway.

1. Glutaminase, EC 1.4.1.13, 1.4.7.1, 3.5.1.2
   L-Glutamine + H2O => L-Glutamate + Ammonium  (cytosol)
   Genes: PP_2453

2. Glutamate Decarboxylase, EC 4.1.1.15
   L-Glutamate + H+ => 4-Aminobutanoate + CO2  (cytosol)
   Genes: PP_0567

3. Glutamate dehydrogenase (NADP), EC 1.4.1.13, 1.4.1.3, 1.4.1.4
   L-Glutamate + H2O + Nicotinamide adenine dinucleotide phosphate <=> 2-Oxoglutarate + H+ + Nicotinamide adenine dinucleotide phosphate - reduced + Ammonium  (cytosol)
   Genes: PP_0675

4. Glutamate synthase (NADPH), EC 1.4.1.13
   2-Oxoglutarate + L-Glutamine + H+ + Nicotinamide adenine dinucleotide phosphate - reduced => 2 L-Glutamate + Nicotinamide adenine dinucleotide phosphate  (cytosol)
   Genes: PP_5075 and PP_5076